Pyruvate metabolism in [Ruminococcus] sp. Marseille-P328 & Blautia sp. 2789STDY5608844 & sp. 2789STDY5608844 (metagenomic species pangenome msp_0208)
Subsystem of Gut microbiome atlas model msp_0208, a genome-scale metabolic model of [Ruminococcus] sp. Marseille-P328 & Blautia sp. 2789STDY5608844 & sp. 2789STDY5608844 (metagenomic species pangenome msp_0208). It holds 11 reactions.
The model file names no subsystems; reactions are grouped by the subsystem or pathway that their identifiers have in BiGG, VMH, KEGG or MetaCyc, so a group may be only a fragment of its pathway.

reaction | equation | compartment | EC | gene rule | PMID
ATP:pyruvate,orthophosphate phosphotransferase | PPi + AMP + Phosphoenolpyruvate → ATP + Phosphate + Pyruvate + H+ | cytosol | 2.7.9.1 | - | -
Acetyl-CoA:formate C-acetyltransferase | CoA + Pyruvate → Acetyl-CoA + Formate | cytosol | 2.3.1.54 | - | -
Acetyl-CoA:propanoate CoA-transferase | Acetyl-CoA + Propionate ⇌ Acetate + Propionyl-CoA | cytosol | 2.8.3.1 | - | -
(S)-Malate:NADP+ oxidoreductase(oxaloacetate-decarboxylating) | NAD + L-Malate ⇌ NADH + CO2 + Pyruvate | cytosol | 1.1.1.38, 1.1.1.39, 1.1.1.40, 4.1.1.3 | - | -
(S)-Malate:NADP+ oxidoreductase(oxaloacetate-decarboxylating) | NADP + L-Malate ⇌ NADPH + CO2 + Pyruvate | cytosol | 1.1.1.38, 1.1.1.39, 1.1.1.40, 4.1.1.3 | - | -
(R)-Lactate:NAD+ oxidoreductase | NADH + Pyruvate + H+ → NAD + D-Lactate | cytosol | 1.1.1.28 | - | -
Oxaloacetate carboxy-lyase | Oxaloacetate + H+ → CO2 + Pyruvate | cytosol | 4.1.1.3 | - | -
Acetyl phosphate phosphohydrolase | H2O + Acetylphosphate → Phosphate + Acetate + 2 H+ | cytosol | 3.6.1.7 | - | -
S-(2-Hydroxyacyl)glutathione hydrolase | H2O + (R)-S-Lactoylglutathione → GSH + H+ + D-Lactate | cytosol | 3.1.2.6 | - | -
NTP:pyruvate O2-phosphotransferase | Phosphoenolpyruvate + NDP → Pyruvate + NTP | cytosol | 2.7.1.40 | - | -
(R)-S-Lactoylglutathione methylglyoxal-lyase (isomerizing) | (R)-S-Lactoylglutathione → GSH + 2-Oxopropanal | cytosol | 4.4.1.5 | - | -